One subsystem of bin1 (pavan-kumar-s/community_modelling), a genome-scale metabolic model of an organism or community that the file does not name: 3 reactions and 2 genes.

1. 2-deoxy-D-ribose-5-phosphate acetaldehyde-lyase (D-glyceraldehyde-3-phosphate-forming), EC 4.1.2.4
   deoxyribose-5-phosphate <=> Acetaldehyde + Glyceraldehyde3-phosphate  (cytosol)
   Genes: NODE_5_103095_103871

2. acetaldehyde:NAD+ oxidoreductase (CoA-acetylating), EC 1.2.1.10
   NAD + CoA + Acetaldehyde <=> H+ + NADH + Acetyl-CoA  (cytosol)
   Genes: NODE_1_1559318_1561927

3. butanal:NAD+ oxidoreductase (CoA-acylating), EC 1.2.1.10
   NAD + CoA + Butanal <=> H+ + NADH + Butyryl-CoA  (cytosol)
   Genes: NODE_1_1559318_1561927

Subsystem: 2-deoxy-D-ribose degradation I